AGORA2 Escherichia coli 2362 75: Tyrosine metabolism
Organism: Escherichia coli 2362 75
10 reactions and 25 genes.

- 3,4-Dihydroxymandelaldehyde + proton + Nicotinamide adenine dinucleotide - reduced ⇌ 3,4-Dihydroxyphenylethyleneglycol + Nicotinamide adenine dinucleotide in the cytosol. 3, 4-Dihydroxyphenylethyleneglycol:NAD+ Oxidoreductase (EC 1.1.1.1), encoded by EC236275_RS15840 or WP_012578983.1 or EC236275_RS13620 or WP_000645206.1 or WP_000737368.1 or EC236275_RS00645 or EC236275_RS06470 or EC236275_RS19720 or EC236275_RS21830 or EC236275_RS01350 or WP_000234753.1 or WP_001058802.1.
- L-Arogenate + Nicotinamide adenine dinucleotide ⇌ Carbon dioxide + Nicotinamide adenine dinucleotide - reduced + L-tyrosine in the cytosol. Arogenate dehydrogenase (NAD+) (EC 1.3.1.43), encoded by 670897.3.1222_10_23.peg.
- S-Adenosyl-L-methionine + Nicotinamide adenine dinucleotide phosphate - reduced + L-tyrosine ⇌ 5-Deoxyadenosine + proton + Iminoglycine + L-methionine + Nicotinamide adenine dinucleotide phosphate + p-Cresol in the cytosol. 2-iminoacetate synthase, encoded by 670897.3.1068.peg.
- 2-Oxoglutarate + L-tyrosine ⇌ 3-(4-hydroxyphenyl)pyruvate + L-glutamate in the cytosol. Tyrosine Transaminase (EC 2.6.1.1, 2.6.1.5, 2.6.1.57, 2.6.1.9), encoded by 670897.3.1288_21.peg or 670897.3.1289_21.peg or 670897.3.1290_21.peg or 670897.3.1350_16.peg or 670897.3.2933_20.peg or 670897.3.4658_16_21.peg or 670897.3.4658_16_21.peg.
- 3-(4-hydroxyphenyl)pyruvate + O2 → Carbon dioxide + homogentisate in the cytosol. 4-Hydroxyphenylpyruvate:Oxygen Oxidoreductase (EC 1.13.11.27), encoded by EC236275_RS16270 or EC236275_RS16270.
- 2 3-(4-hydroxyphenyl)pyruvate + O2 → 2 4-hydroxyphenylacetate + 2 Carbon dioxide in the cytosol. 4-Hydroxyphenylpyruvate:oxygen oxidoreductase (decarboxylating), encoded by WP_000815375.1.
- Maleylpyruvate ⇌ 3-Fumarylpyruvate in the cytosol. 3-Maleylpyruvate cis-trans-isomerase, encoded by WP_000861331.1.
- Nicotinamide adenine dinucleotide + Prephenate → 3-(4-hydroxyphenyl)pyruvate + Carbon dioxide + Nicotinamide adenine dinucleotide - reduced in the cytosol. prephenate dehydrogenase (EC 1.3.1.12), encoded by 670897.3.1222_10_23.peg.
- Nicotinamide adenine dinucleotide phosphate + Prephenate → 3-(4-hydroxyphenyl)pyruvate + Carbon dioxide + Nicotinamide adenine dinucleotide phosphate - reduced in the cytosol. PrephenateNADP+ oxidoreductase(decarboxylating) (EC 1.3.1.13), encoded by EC236275_RS17845.
- ATP + proton + Protein tyrosine ⇌ Protein Tyrosine Phosphate + ADP in the cytosol. ATP:[protein]-L-tyrosine O-phosphotransferase (receptor-type), encoded by WP_000105780.1.